One subsystem of Geobacter metallireducens GS-15 (cnapy-org/metabolic-pathway-maps), a genome-scale metabolic model of Geobacter metallireducens GS-15: 42 reactions and 39 genes.

reaction | equation | compartment | EC | gene rule | PMID
Arabinose-5-phosphate isomerase | D-Ribulose 5-phosphate <=> D-Arabinose 5-phosphate | cytosol | 5.3.1.13 | kdsD | -
Alcohol dehydrogenase (methanol) | Methanol + NAD+ <=> Formaldehyde + H+ + NADH | cytosol | 1.1.1.244 | Gmet_1053 | -
Alcohol dehydrogenase (ethanol) | Ethanol + NAD+ <=> Acetaldehyde + H+ + NADH | cytosol | 1.1.1.1, 1.1.1.71 | Gmet_1046 or Gmet_1053 | -
Acetaldehyde:ferredoxin oxidoreductase | Acetaldehyde + Ferredoxin (oxidized form 4:2) + H2O => Acetate + Ferredoxin (reduced form 4:2) + 3 H+ | cytosol | - | aorA | -
Butyraldehyde:ferredoxin oxidoreductase | Butanal + Ferredoxin (oxidized form 4:2) + H2O <=> Butyrate (n-C4:0) + Ferredoxin (reduced form 4:2) + 3 H+ | cytosol | - | aorA | -
Pyruvate synthase | 2-Oxobutanoate + CoA + Ferredoxin (oxidized form 4:2) <=> CO2 + Ferredoxin (reduced form 4:2) + H+ + Propanoyl-CoA | cytosol | - | vorC and vorA and vorB and vorD | -
Propanal:ferredoxin oxidoreductase | Ferredoxin (oxidized form 4:2) + H2O + Propanal <=> Ferredoxin (reduced form 4:2) + 3 H+ + Propionate (n-C3:0) | cytosol | - | aorA | -
4-methyl-2-oxopentaoate dehydrogenase (ferredoxin) | 4-Methyl-2-oxopentanoate + CoA + Ferredoxin (oxidized form 4:2) <=> CO2 + Ferredoxin (reduced form 4:2) + H+ + Isovaleryl-CoA | cytosol | - | vorC and vorA and vorB and vorD | -
3-methyl-2-oxobutanoate dehydrogenase (ferredoxin) | 3-Methyl-2-oxobutanoate + CoA + Ferredoxin (oxidized form 4:2) <=> CO2 + Ferredoxin (reduced form 4:2) + H+ + Isobutyryl-CoA | cytosol | - | vorC and vorA and vorB and vorD | -
3-methyl-2-oxopentanoate dehydrogenase (ferredoxin) | (S)-3-Methyl-2-oxopentanoate + CoA + Ferredoxin (oxidized form 4:2) <=> 2-Methylbutanoyl-CoA + CO2 + Ferredoxin (reduced form 4:2) + H+ | cytosol | - | vorC and vorA and vorB and vorD | -
3-Methylbutanoyl-CoA:(acceptor) 2,3-oxidoreductase | FAD + Isovaleryl-CoA <=> 3-Methylbut-2-enoyl-CoA + FADH2 | cytosol | 1.3.8.4, 1.3.8.7, 1.3.99.10 | Gmet_3289 | -
3-oxoacid CoA-transferase (Succinyl-CoA: 3-methylbutanoate) | 3-Methylbutanoic acid + Succinyl-CoA <=> Isovaleryl-CoA + Succinate | cytosol | - | Gmet_3294 or Gmet_2054 or Gmet_3304 | -
Methylisocitrate lyase | Methylisocitrate <=> Pyruvate + Succinate | cytosol | 4.1.3.30 | prpB | -
2-methylcitrate synthase | H2O + Oxaloacetate + Propanoyl-CoA => 2-Methylcitrate + CoA + H+ | cytosol | 2.3.3.5 | Gmet_1124 | -
2-methylcitrate dehydratase | 2-Methylcitrate => Cis-2-Methylaconitate + H2O | cytosol | 4.2.1.79 | prpD | -
2-methylisocitrate dehydratase | Cis-2-Methylaconitate + H2O => Methylisocitrate | cytosol | 4.2.1.99 | acnB or acnA or Gmet_2763 | -
Alcohol dehydrogenase (propanol) | NAD+ + 1-Propanol <=> H+ + NADH + Propanal | cytosol | - | Gmet_1046 or Gmet_1053 | -
Alcohol dehydrogenase (butanol) | Butanol + NAD+ <=> Butanal + H+ + NADH | cytosol | 1.1.1, 1.1.1.- | Gmet_1046 or Gmet_1053 | -
Glycolaldehyde dehydrogenase | Glycolaldehyde + H2O + NAD+ => Glycolate + 2 H+ + NADH | cytosol | 1.2.1.21 | - | -
Glycolate oxidase | Glycolate + Menaquinone 8 => Glyoxylate + Menaquinol 8 | cytosol | - | larD and larF | -
Glycolate dehydrogenase (NAD) | Glyoxylate + H+ + NADH => Glycolate + NAD+ | cytosol | 1.1.1.26, 1.1.1.29, 1.1.1.79 | ghr | -
Glycine transaminase | L-Glutamate + Glyoxylate <=> 2-Oxoglutarate + Glycine | cytosol | 2.6.1.4, 2.6.1.44 | Gmet_3173 | -
Glucuronate isomerase (D-glucuronate) | D-Glucuronate <=> D-Fructuronate | cytosol | 5.3.1.12 | Gmet_0451 | -
Glucuronate isomerase (D-galacturonate) | D-Galacturonate <=> D-Tagaturonate | cytosol | 5.3.1.12 | Gmet_0451 | -
Hexokinase (D-mannose:ATP) | ATP + D-Mannose => ADP + H+ + D-Mannose 6-phosphate | cytosol | 2.7.1.1, 2.7.1.7 | mak | -
Hexokinase (D-fructose:ATP) | ATP + D-Fructose => ADP + D-Fructose 6-phosphate + H+ | cytosol | 2.7.1.1, 2.7.1.4 | mak | -
UDPglucose 4-epimerase | UDPglucose <=> UDPgalactose | cytosol | 5.1.3.2 | galE-1 or galE-2 | -
UDPglucose--hexose-1-phosphate uridylyltransferase | Alpha-D-Galactose 1-phosphate + UDPglucose <=> D-Glucose 1-phosphate + UDPgalactose | cytosol | 2.7.7.12 | galT | -
Acyl-CoA dehydrogenase (pentanoyl-CoA) | FAD + Pentanoyl-CoA <=> FADH2 + Pent-2-enoyl-CoA | cytosol | - | Gmet_1710 or Gmet_2211 or Gmet_3306 or Gmet_1715 or Gmet_2199 or Gmet_2270 or Gmet_3307 or Gmet_2198 | -
Amylomaltase (maltotriose) | Maltose + Maltotriose => D-Glucose + Maltotetraose | cytosol | 2.4.1.25 | malQ | -
Amylomaltase (maltotetraose) | Maltose + Maltotetraose => D-Glucose + Maltopentaose | cytosol | 2.4.1.25 | malQ | -
Amylomaltase (maltopentaose) | Maltose + Maltopentaose => D-Glucose + Maltohexaose | cytosol | 2.4.1.25 | malQ | -
Amylomaltase (maltohexaose) | Maltose + Maltohexaose => D-Glucose + Maltoheptaose | cytosol | 2.4.1.25 | malQ | -
Maltooligosyltrehalose synthase (maltoheptaose) | Maltoheptaose => Maltopentaosyltrehalose | cytosol | - | Gmet_3468 | -
Maltooligosyltrehalose trehalohydrolase (maltopentaosyltrehalose) | H2O + Maltopentaosyltrehalose => Maltopentaose + Trehalose | cytosol | - | treZ | -
Maltooligosyltrehalose synthase (maltopentaose) | Maltopentaose => Maltotriosyltrehalose | cytosol | - | Gmet_3468 | -
Maltooligosyltrehalose trehalohydrolase (maltotriosyltrehalose) | H2O + Maltotriosyltrehalose => Maltotriose + Trehalose | cytosol | - | treZ | -
Maltose trehalose isomerase | Trehalose <=> Maltose | cytosol | 5.4.99.16 | treS | -
Maltooligosyltrehalose synthase (maltohexaose) | Maltohexaose => Maltotetraosyltrehalose | cytosol | - | Gmet_3468 | -
Maltooligosyltrehalose trehalohydrolase (maltotetraosyltrehalose) | H2O + Maltotetraosyltrehalose => Maltotetraose + Trehalose | cytosol | - | treZ | -
Maltooligosyltrehalose synthase (maltotetraose) | Maltotetraose => Maltosyltrehalose | cytosol | - | Gmet_3468 | -
Maltooligosyltrehalose trehalohydrolase (maltosyltrehalose) | H2O + Maltosyltrehalose => Maltose + Trehalose | cytosol | - | treZ | -

Genes: kdsD, aorA, Gmet_1053, Gmet_1046, malQ, ghr, larD, larF, Gmet_3173, Gmet_0451, mak, Gmet_3289, prpD, prpB, Gmet_1124, acnB, acnA, Gmet_2763, treZ, Gmet_3468, treS, Gmet_3294, Gmet_2054, Gmet_3304, vorC, vorA, vorB, vorD, galE-1, galE-2, galT, Gmet_1710, Gmet_2211, Gmet_3306, Gmet_1715, Gmet_2199, Gmet_2270, Gmet_3307, Gmet_2198

Subsystem: Alternate Carbon Metabolism